One subsystem of Lactobacillus lindneri strain TMW 1.1993 (Tjmoutinho/Lactobacillus), a genome-scale metabolic model of Fructilactobacillus lindneri: 43 reactions and 36 genes.
The model file names no subsystems; reactions are grouped by the subsystem or pathway that their identifiers have in BiGG, VMH, KEGG or MetaCyc, so a group may be only a fragment of its pathway.

- H2O + ATP => ADP + Phosphate + H+ in the cytosol. ATP phosphohydrolase (protein-secreting) (EC 3.6.1.15, 3.6.1.3, 3.6.1.5), encoded by 53444_._22_._peg_._701 or 53444_._22_._peg_._82.
- H2O + Guanosine 3',5'-bis(diphosphate) => PPi + GDP in the cytosol. guanosine-3',5'-bis(diphosphate) 3'-diphosphohydrolase (EC 3.1.7.2), encoded by 53444_._22_._peg_._962.
- ATP + AMP + H+ <=> 2 ADP in the cytosol. ATP:AMP phosphotransferase (EC 2.7.4.3), encoded by 53444_._22_._peg_._769.
- H+ + 5'-Phosphoribosyl-4-carboxy-5-aminoimidazole => CO2 + AIR in the cytosol. 1-(5-Phospho-D-ribosyl)-5-amino-4-imidazolecarboxylate carboxy-lyase (EC 4.1.1.21), encoded by 53444_._22_._peg_._787 or 53444_._22_._peg_._787.
- ATP + 5'-Phosphoribosylformylglycinamidine <=> ADP + Phosphate + H+ + AIR in the cytosol. 2-(Formamido)-N1-(5-phosphoribosyl)acetamidine cyclo-ligase (ADP-forming) (EC 6.3.3.1), encoded by 53444_._22_._peg_._729 or 53444_._22_._peg_._729.
- ATP + Deoxyguanosine <=> ADP + H+ + dGMP in the cytosol. ATP:deoxyguanosine 5'-phosphotransferase (EC 2.7.1.113), encoded by ((53444_._22_._peg_._717 or 53444_._22_._peg_._920) and (53444_._22_._peg_._717 or 53444_._22_._peg_._920)) or (53444_._22_._peg_._717 or 53444_._22_._peg_._920).
- ATP + H+ + dGMP <=> ADP + dGDP in the cytosol. ATP:(d)GMP phosphotransferase (EC 2.7.4.12, 2.7.4.8), encoded by 53444_._22_._peg_._1073 or 53444_._22_._peg_._1073.
- H2O + Adenosine <=> D-Ribose + Adenine in the cytosol. Adenosine ribohydrolase (EC 3.2.2.1, 3.2.2.7, 3.2.2.8), encoded by 53444_._22_._peg_._191.
- H2O + Xanthosine <=> D-Ribose + XAN in the cytosol. Xanthosine ribohydrolase (EC 3.2.2.1, 3.2.2.8), encoded by 53444_._22_._peg_._191.
- H2O + Inosine <=> D-Ribose + HYXN in the cytosol. Inosine ribohydrolase (EC 3.2.2.1, 3.2.2.2, 3.2.2.8), encoded by 53444_._22_._peg_._191.
- H2O + Guanosine <=> D-Ribose + Guanine in the cytosol. Guanosine ribohydrolase (EC 3.2.2.1, 3.2.2.8), encoded by 53444_._22_._peg_._191.
- PRPP + Guanine => PPi + H+ + GMP in the cytosol. GMP:diphosphate 5-phospho-alpha-D-ribosyltransferase (EC 2.4.2.22, 2.4.2.7, 2.4.2.8), encoded by 53444_._22_._peg_._43.
- NADPH + 2 H+ + GMP => NADP + NH3 + IMP in the cytosol. inosine-5'-phosphate:NADP+ oxidoreductase (aminating) (EC 1.6.6.8, 1.7.1.7), encoded by 53444_._22_._peg_._282.
- GTP + L-Aspartate + IMP => Phosphate + GDP + 2 H+ + Adenylosuccinate in the cytosol. IMP:L-aspartate ligase (GDP-forming) (EC 6.3.4.4), encoded by 53444_._22_._peg_._590.
- Adenylosuccinate <=> AMP + Fumarate in the cytosol. N6-(1,2-dicarboxyethyl)AMP AMP-lyase (fumarate-forming) (EC 4.3.2.2), encoded by 53444_._22_._peg_._734 or 53444_._22_._peg_._734.
- SAICAR <=> H+ + Fumarate + AICAR in the cytosol. 1-(5'-Phosphoribosyl)-5-amino-4-(N-succinocarboxamide)-imidazole AMP-lyase (EC 4.3.2.2), encoded by 53444_._22_._peg_._734 or 53444_._22_._peg_._734.
- 10-Formyltetrahydrofolate + AICAR <=> Tetrahydrofolate + FAICAR in the cytosol. 10-Formyltetrahydrofolate:5'-phosphoribosyl-5-amino-4-imidazolecarboxamide formyltransferase (EC 2.1.2.3), encoded by 53444_._22_._peg_._731 and 53444_._22_._peg_._731.
- 10-Formyltetrahydrofolate + GAR <=> H+ + Tetrahydrofolate + N-Formyl-GAR in the cytosol. 10-Formyltetrahydrofolate:5'-phosphoribosylglycinamide formyltransferase (EC 2.1.2.2), encoded by 53444_._22_._peg_._730 or 53444_._22_._peg_._730.
- H2O + ATP + L-Glutamine + N-Formyl-GAR => ADP + Phosphate + L-Glutamate + H+ + 5'-Phosphoribosylformylglycinamidine in the cytosol. 5'-Phosphoribosylformylglycinamide:L-glutamine amido-ligase (ADP-forming) (EC 6.3.5.3), encoded by (53444_._22_._peg_._726 or 53444_._22_._peg_._727) and 53444_._22_._peg_._724 and 53444_._22_._peg_._725.
- H2O + IMP <=> FAICAR in the cytosol. IMP 1,2-hydrolase (decyclizing) (EC 2.1.2.3, 3.5.4.10), encoded by 53444_._22_._peg_._731 and 53444_._22_._peg_._731.
- H2O + NAD + IMP <=> NADH + H+ + XMP in the cytosol. IMP:NAD+ oxidoreductase (EC 1.1.1.205), encoded by 53444_._22_._peg_._521.
- H2O + ATP + L-Glutamine + XMP => PPi + AMP + L-Glutamate + 3 H+ + GMP in the cytosol. Xanthosine-5'-phosphate:L-glutamine amido-ligase (AMP-forming) (EC 6.3.5.2), no gene assigned.
- ATP + H+ + GMP <=> ADP + GDP in the cytosol. ATP:GMP phosphotransferase (EC 2.7.4.8), encoded by 53444_._22_._peg_._1073 or 53444_._22_._peg_._1073.
- H2O + H+ + Guanine => NH3 + XAN in the cytosol. Guanine aminohydrolase (EC 3.5.4.3), encoded by 53444_._22_._peg_._664.
- PRPP + XAN => PPi + H+ + XMP in the cytosol. XMP:pyrophosphate phosphoribosyltransferase (EC 2.4.2.22, 2.4.2.8), encoded by 53444_._22_._peg_._43 or 53444_._22_._peg_._742.
- PRPP + HYXN => PPi + H+ + IMP in the cytosol. IMP:diphosphate phospho-D-ribosyltransferase (EC 2.4.2.8), encoded by 53444_._22_._peg_._43.
- PRPP + Adenine => PPi + AMP + H+ in the cytosol. AMP:diphosphate phospho-D-ribosyltransferase (EC 2.4.2.7, 2.4.2.8), encoded by 53444_._22_._peg_._893.
- H2O + L-Glutamine + PRPP => PPi + L-Glutamate + H+ + 5-Phosphoribosylamine in the cytosol. 5-phosphoribosylamine:diphosphate phospho-alpha-D-ribosyltransferase (glutamate-amidating) (EC 2.4.2.14), encoded by 53444_._22_._peg_._728 or 53444_._22_._peg_._212.
- ATP + Glycine + 5-Phosphoribosylamine => ADP + Phosphate + H+ + GAR in the cytosol. 5-Phospho-D-ribosylamine:glycine ligase (ADP-forming) (EC 6.3.4.13), encoded by 53444_._22_._peg_._732.
- ATP + L-Aspartate + 5'-Phosphoribosyl-4-carboxy-5-aminoimidazole => ADP + Phosphate + H+ + SAICAR in the cytosol. 1-(5-Phosphoribosyl)-5-amino-4-carboxyimidazole:L-aspartate ligase (ADP-forming) (EC 6.3.2.6), encoded by 53444_._22_._peg_._723 or 53444_._22_._peg_._729.
- H2O + ADPribose => AMP + 2 H+ + ribose-5-phosphate in the cytosol. ADPribose ribophosphohydrolase (EC 3.6.1.-, 3.6.1.13, 3.6.1.21), encoded by 53444_._22_._peg_._851.
- ATP + Deoxyadenosine <=> ADP + H+ + dAMP in the cytosol. ATP:deoxyadenosine 5'-phosphotransferase (EC 2.7.1.76), encoded by (53444_._22_._peg_._717 or 53444_._22_._peg_._920) and (53444_._22_._peg_._717 or 53444_._22_._peg_._920).
- ATP + H+ + dAMP <=> ADP + dADP in the cytosol. ATP:dAMP phosphotransferase (EC 2.7.4.11, 2.7.4.3), encoded by 53444_._22_._peg_._769.
- ADP + trdrd => H2O + dADP + trdox in the cytosol. 2'-Deoxyadenosine 5'-diphosphate:oxidized-thioredoxin 2'-oxidoreductase (EC 1.17.4.1), encoded by 53444_._22_._peg_._255 and 53444_._22_._peg_._6 and 53444_._22_._peg_._7.
- ATP + GTP <=> AMP + 2 H+ + Guanosine 5'-triphosphate,3'-diphosphate in the cytosol. ATP:GTP 3'-diphosphotransferase (EC 2.7.6.5), encoded by 53444_._22_._peg_._962 or 53444_._22_._peg_._827.
- H2O + 2',3'-Cyclic AMP => H+ + 3'-AMP in the cytosol. 2',3'-Cyclic AMP 3'-nucleotidohydrolase (EC 3.1.4.16), encoded by 53444_._22_._peg_._195.
- H2O + 2',3'-Cyclic GMP => H+ + Gp in the cytosol. 2',3'-Cyclic GMP 3'-nucleotidohydrolase (EC 3.1.4.16), encoded by 53444_._22_._peg_._195.
- ATP + Adenosine <=> ADP + AMP + H+ in the cytosol. ATP:adenosine 5'-phosphotransferase (EC 2.7.1.20, 2.7.1.74), encoded by 53444_._22_._peg_._1124.
- GDP + trdrd => H2O + dGDP + trdox in the cytosol. 2'-Deoxyguanosine 5'-diphosphate:oxidized-thioredoxin 2'-oxidoreductase (EC 1.17.4.1), encoded by 53444_._22_._peg_._255 and 53444_._22_._peg_._6 and 53444_._22_._peg_._7.
- H2O + 5-Hydroxyisourate => H+ + 5-Hydroxy-2-oxo-4-ureido-2,5-dihydro-1H-imidazole-5-carboxylate in the cytosol. 5-Hydroxyisourate amidohydrolase (EC 3.5.2.17), encoded by 53444_._22_._peg_._1256.
- 5-Hydroxy-2-oxo-4-ureido-2,5-dihydro-1H-imidazole-5-carboxylate => CO2 + (R)-Allantoin in the cytosol. rxn04457, no gene assigned.
- H2O + H+ + Deoxyadenosine => NH3 + Deoxyinosine in the cytosol. Deoxyadenosine aminohydrolase (EC 3.5.4.4), encoded by 53444_._22_._peg_._664.
- H2O + H+ + Adenosine => NH3 + Inosine in the cytosol. Adenosine aminohydrolase (EC 3.5.4.4), encoded by 53444_._22_._peg_._664.

Genes: 53444_._22_._peg_._43, 53444_._22_._peg_._701, 53444_._22_._peg_._82, 53444_._22_._peg_._734, 53444_._22_._peg_._962, 53444_._22_._peg_._282, 53444_._22_._peg_._769, 53444_._22_._peg_._787, 53444_._22_._peg_._717, 53444_._22_._peg_._920, 53444_._22_._peg_._191, 53444_._22_._peg_._893, 53444_._22_._peg_._728, 53444_._22_._peg_._212, 53444_._22_._peg_._590, 53444_._22_._peg_._1073, 53444_._22_._peg_._723, 53444_._22_._peg_._729, 53444_._22_._peg_._742, 53444_._22_._peg_._731, 53444_._22_._peg_._851, 53444_._22_._peg_._732, 53444_._22_._peg_._255, 53444_._22_._peg_._6, 53444_._22_._peg_._7, 53444_._22_._peg_._827, 53444_._22_._peg_._195, 53444_._22_._peg_._521, 53444_._22_._peg_._726, 53444_._22_._peg_._727, 53444_._22_._peg_._724, 53444_._22_._peg_._725, 53444_._22_._peg_._1124, 53444_._22_._peg_._1256, 53444_._22_._peg_._664, 53444_._22_._peg_._730

Subsystem: Purine metabolism